One subsystem of ecoli_k12 (kshitijtandon/fisabio-gapseq-workshop), a genome-scale metabolic model of an organism or community that the file does not name: 3 reactions and 1 gene.

1. L-Leucine:2-oxoglutarate aminotransferase, EC 2.6.1.42
   2-Oxoglutarate + L-Leucine <=> L-Glutamate + 4MOP  (cytosol)
   Genes: YP_026247.1
   KEGG R01090; MetaNetX MNXR96229

2. L-Valine:2-oxoglutarate aminotransferase, EC 2.6.1.42
   2-Oxoglutarate + L-Valine <=> L-Glutamate + 3-Methyl-2-oxobutanoate  (cytosol)
   Genes: YP_026247.1
   KEGG R01214; MetaNetX MNXR96230

3. L-Isoleucine:2-oxoglutarate aminotransferase, EC 2.6.1.42
   2-Oxoglutarate + L-Isoleucine <=> L-Glutamate + 3MOP  (cytosol)
   Genes: YP_026247.1
   KEGG R02199; MetaNetX MNXR96228

Subsystem: L-leucine degradation IV (Stickland reaction)